One subsystem of Path2Models BMID000000142353, a genome-scale metabolic model of Staphylococcus aureus (strain MRSA ST398 / isolate S0385): 13 reactions and 11 genes.
The model assigns no subsystems; reactions are grouped by the KEGG pathway of their KEGG reaction, so a group may be only a fragment of its pathway. Arrows are two-way because the pipeline did not curate directions.

1. alpha-D-Glucose 6-phosphate ketol-isomerase, EC 5.3.1.9
   beta-D-fructofuranose 6-phosphate(2-) <=> alpha-D-glucose 6-phosphate(2-)  (intracellular)
   Genes: SAPIG0945
   KEGG R02740

2. alpha-D-Glucose 1-phosphate 1,6-phosphomutase, EC 5.4.2.10, 5.4.2.2, 5.4.2.5, 5.4.2.6, 5.4.2.8
   alpha-D-glucose 6-phosphate(2-) <=> alpha-D-glucose 1-phosphate(2-)  (intracellular)
   Genes: SAPIG2547
   KEGG R00959

3. UTP:alpha-D-glucose-1-phosphate uridylyltransferase, EC 2.7.7.9
   H(+) + diphosphate(3-) + UDP-D-glucose(2-) <=> H(+) + UTP (3-) + alpha-D-glucose 1-phosphate(2-)  (intracellular)
   Genes: SAPIG2549
   KEGG R00289

4. ATP:alpha-D-glucose 6-phosphotransferase, EC 2.7.1.1, 2.7.1.2
   H(+) + alpha-D-glucose 6-phosphate(2-) + ADP <=> ATP + alpha-D-glucose  (intracellular)
   Genes: SAPIG1612
   KEGG R01786

5. sucrose alpha-glucohydrolase, EC 3.2.1.20, 3.2.1.21, 3.2.1.22, 3.2.1.26, 3.2.1.48
   sucrose + H2O <=> beta-D-fructofuranose + alpha-D-glucose  (intracellular)
   Genes: SAPIG1573 or SAPIG2078
   KEGG R00802, R06088

6. maltose glucohydrolase, EC 3.2.1.20
   maltose + H2O <=> 2 alpha-D-glucose  (intracellular)
   Genes: SAPIG1573
   KEGG R00028, R06084

7. alpha-D-Glucose 6-phosphate phosphohydrolase, EC 3.1.3.9
   H2O + alpha-D-glucose 6-phosphate(2-) <=> phosphate + alpha-D-glucose  (intracellular)
   Genes: SAPIG1612
   KEGG R01788

8. ATP:D-fructose 6-phosphotransferase, EC 2.7.1.1, 2.7.1.4
   H(+) + ADP + beta-D-fructofuranose 6-phosphate(2-) <=> beta-D-fructofuranose + ATP  (intracellular)
   Genes: SAPIG2077
   KEGG R00760, R00867

9. Sucrose 6-phosphate fructohydrolase, EC 3.2.1.26, 3.2.1.-
   H2O + Sucrose 6-phosphate <=> beta-D-fructofuranose + alpha-D-glucose 6-phosphate(2-)  (intracellular)
   Genes: SAPIG2078
   KEGG R03921

10. alpha,alpha-Trehalose-6-phosphate phosphoglucohydrolase, EC 3.2.1.122, 3.2.1.93
   H2O + alpha,alpha-trehalose 6-phosphate(2-) <=> D-glucopyranose + beta-D-glucose 6-phosphate(2-)  (intracellular)
   Genes: SAPIG0541
   KEGG R00837, R06113

11. 1,4-alpha-D-Glucan:1,4-alpha-D-glucan 4-alpha-D-glycosyltransferase, EC 2.4.1.25
   maltose <=> D-glucopyranose + linear maltodextrin  (intracellular)
   Genes: SAPIG1573
   KEGG R05196, R06069

12. R02780, EC 2.7.1.69
   2 H(+) + alpha,alpha-trehalose 6-phosphate(2-) + Protein histidine <=> alpha,alpha-trehalose + Protein N(pi)-phospho-L-histidine  (intracellular)
   Genes: SAPIG0540 or SAPIG1423
   KEGG R02780, R06229

13. Protein-N(pai)-phosphohistidine:sugar N(pai)-phosphotransferase, EC 2.7.1.69
   2 H(+) + maltose 6'-phosphate(2-) + Protein histidine <=> maltose + Protein N(pi)-phospho-L-histidine  (intracellular)
   Genes: SAPIG0254 or SAPIG1423
   KEGG R04111, R06236

Subsystem: Starch and sucrose metabolism